beta-Alanine metabolism in Alteromonas macleodii
Subsystem of GEM-MIT1002_DRAM_SEED_model (C-CoMP-STC/GEM-mit1002), a genome-scale metabolic model of Alteromonas macleodii. It holds 4 reactions and 5 genes.
The model file names no subsystems; reactions are grouped by the subsystem or pathway that their identifiers have in BiGG, VMH, KEGG or MetaCyc, so a group may be only a fragment of its pathway.

- NAD + CoA + 3-Oxopropanoate <=> NADH + CO2 + Acetyl-CoA in the cytosol_0. 3 Oxopropanoate NAD plus oxidoreductase decarboxylating CoA acetylating (EC 1.2.1.18, 1.2.1.27), encoded by MIT1002_03462 or MIT1002_03326.
- NADP + CoA + 3-Oxopropanoate <=> NADPH + CO2 + Acetyl-CoA in the cytosol_0. 3 Oxopropanoate NADP plus oxidoreductase decarboxylating CoA acetylating (EC 1.2.1.18), encoded by MIT1002_03462 or MIT1002_03326.
- 3-Hydroxypropanoyl-CoA <=> H2O + Acrylyl-CoA in the cytosol_0. 3-Hydroxypropionyl-CoA hydro-lyase (EC 4.2.1.116, 4.2.1.17), encoded by MIT1002_00575 or MIT1002_01287.
- ATP + beta-Alanine + Pantoate => PPi + AMP + 2 H+ + PAN in the cytosol_0. Pantoate beta alanine ligase AMP forming (EC 6.3.2.1), encoded by MIT1002_03695.

Genes: MIT1002_03462, MIT1002_03326, MIT1002_00575, MIT1002_01287, MIT1002_03695